Pathway: Propanoate metabolism - Bordetella pertussis Tohama I
KEGG pathway bpe00640
Organism: Bordetella pertussis Tohama I (Prokaryotes > Bacteria > Betaproteobacteria > Bordetella)
Projected from a reference pathway through KEGG orthologs, so not all of it need apply to this organism.
Class: Metabolism > Carbohydrate metabolism

[Methylcitrate cycle (module M00982, complete in this genome)]
(1) Oxaloacetate + Propanoyl-CoA <=> 2-Methylcitrate. 2-Methylcitrate + CoA <=> Propanoyl-CoA + Oxaloacetate + H2O (R00931, EC 2.3.3.5). Catalysed by 2-methylcitrate synthase: prpC (BP2368).
(2) 2-Methylcitrate => 2-Methyl-trans-aconitate. 2-Methylcitrate <=> 2-Methyl-trans-aconitate + H2O (R11263, EC 4.2.1.117). Catalysed by 2-methylcitrate dehydratase (2-methyl-trans-aconitate forming): acnA (BP2369).
(3) 2-Methyl-trans-aconitate <=> (Z)-But-2-ene-1,2,3-tricarboxylate (R11264, EC 5.3.3.-). Catalysed by 2-methylaconitate isomerase: BP2370.
- Alternative to steps 2-3: 2-Methylcitrate => (Z)-But-2-ene-1,2,3-tricarboxylate. 2-Methylcitrate <=> (Z)-But-2-ene-1,2,3-tricarboxylate + H2O (R04424, EC 4.2.1.79). Catalysed by 2-methylcitrate dehydratase: prpD (BP2371).
(4) (Z)-But-2-ene-1,2,3-tricarboxylate <=> (2S,3R)-3-Hydroxybutane-1,2,3-tricarboxylate. (2S,3R)-3-Hydroxybutane-1,2,3-tricarboxylate <=> (Z)-But-2-ene-1,2,3-tricarboxylate + H2O (R04425, EC 4.2.1.99). Catalysed by aconitate hydratase 2 / 2-methylisocitrate dehydratase: acnB (BP2021).
(5) (2S,3R)-3-Hydroxybutane-1,2,3-tricarboxylate <=> Succinate. (2S,3R)-3-Hydroxybutane-1,2,3-tricarboxylate <=> Pyruvate + Succinate (R00409, EC 4.1.3.30). Catalysed by isocitrate/methylisocitrate lyase: aceA (BP2085).
(6) Succinate => Fumarate. Quinone + Succinate <=> Hydroquinone + Fumarate (R02164, EC 1.3.5.1). Catalysed by succinate dehydrogenase flavoprotein subunit: sdhA (BP2361); succinate dehydrogenase iron-sulfur subunit: sdhB (BP2360); succinate dehydrogenase cytochrome b subunit: sdhC (BP2363); succinate dehydrogenase membrane anchor subunit: sdhD (BP2362).
(7) Fumarate => (S)-Malate. (S)-Malate <=> Fumarate + H2O (R01082, EC 4.2.1.2). Catalysed by fumarate hydratase, class II: fumC (BP0248).
(8) (S)-Malate => Oxaloacetate. (S)-Malate + NAD+ <=> Oxaloacetate + NADH + H+ (R00342, EC 1.1.1.37). Catalysed by malate dehydrogenase: mdH (BP2365).

[Further reactions]
- Propenoyl-CoA <=> 3-Hydroxypropionyl-CoA. 3-Hydroxypropionyl-CoA <=> Propenoyl-CoA + H2O (R03045, EC 4.2.1.17). Catalysed by enoyl-CoA hydratase: BP3277.
- 3-Oxopropanoate => Acetyl-CoA. 3-Oxopropanoate + CoA + NAD+ <=> Acetyl-CoA + CO2 + NADH + H+ (R00705, EC 1.2.1.18, 1.2.1.27). Catalysed by malonate-semialdehyde dehydrogenase (acetylating) / methylmalonate-semialdehyde dehydrogenase: BP2417, BP1615.
- 3-Oxopropanoate => Acetyl-CoA. 3-Oxopropanoate + CoA + NADP+ <=> Acetyl-CoA + CO2 + NADPH + H+ (R00706, EC 1.2.1.18). Catalysed by malonate-semialdehyde dehydrogenase (acetylating) / methylmalonate-semialdehyde dehydrogenase: BP2417, BP1615.
- Propanoyl-CoA <=> Propionyladenylate. Propionyladenylate + CoA <=> AMP + Propanoyl-CoA (R00926, EC 6.2.1.1). Catalysed by acetyl-CoA synthetase: BP2377, BP2409.
- Propionyladenylate <=> Propanoate. ATP + Propanoate <=> Diphosphate + Propionyladenylate (R01354, EC 6.2.1.1). Catalysed by acetyl-CoA synthetase: BP2377, BP2409.
- Propanoyl phosphate <=> Propanoyl-CoA. Propanoyl-CoA + Orthophosphate <=> Propanoyl phosphate + CoA (R00921, EC 2.3.1.8). Catalysed by phosphate acetyltransferase: BP1004.
- Enzyme N6-(dihydrolipoyl)lysine => Enzyme N6-(lipoyl)lysine. Enzyme N6-(dihydrolipoyl)lysine + NAD+ <=> Enzyme N6-(lipoyl)lysine + NADH + H+ (R07618, EC 1.8.1.4). Catalysed by dihydrolipoyl dehydrogenase: BP1729, lpdA (BP0995), odhL (BP1126), lpdA (BP0618).
- Propanoate <=> Propanoyl phosphate. ATP + Propanoate <=> ADP + Propanoyl phosphate (R01353, EC 2.7.2.1). Catalysed by acetate kinase: ackA (BP1003).
- Propenoyl-CoA => Propanoyl-CoA. Propanoyl-CoA + NADP+ <=> Propenoyl-CoA + NADPH + H+ (R00919, EC 1.3.1.-). Catalysed by acrylyl-CoA reductase (NADPH): BP0659.
- 3-Oxopropanoate <=> beta-Alanine. L-Alanine + 3-Oxopropanoate <=> Pyruvate + beta-Alanine (R00907, EC 2.6.1.18). Catalysed by beta-alanine--pyruvate transaminase: BP3157.
- beta-Alanine <=> 3-Oxopropanoate. beta-Alanine + 2-Oxoglutarate <=> 3-Oxopropanoate + L-Glutamate (R00908, EC 2.6.1.19). Catalysed by 4-aminobutyrate aminotransferase: goaG (BP1977); 4-aminobutyrate aminotransferase / (S)-3-amino-2-methylpropionate transaminase / 5-aminovalerate transaminase: BP2298.
- Acetyl-CoA => Malonyl-CoA. ATP + Acetyl-CoA + HCO3- <=> ADP + Orthophosphate + Malonyl-CoA (R00742, EC 6.4.1.2). Catalysed by acetyl-CoA carboxylase, biotin carboxylase subunit: fabG (BP2996), accC (BP0889); acetyl-CoA carboxylase carboxyl transferase subunit alpha: accA (BP1910); acetyl-CoA carboxylase carboxyl transferase subunit beta: accD (BP3591); acetyl-CoA carboxylase biotin carboxyl carrier protein: fabE (BP2997), BP0883.
- Malonyl-CoA => Acetyl-CoA. Malonyl-CoA <=> Acetyl-CoA + CO2 (R00233, EC 4.1.1.9). Catalysed by malonyl-CoA decarboxylase: BP2062.
- (S)-Methylmalonate semialdehyde => Propanoyl-CoA. (S)-Methylmalonate semialdehyde + CoA + NAD+ <=> Propanoyl-CoA + CO2 + NADH + H+ (R00935, EC 1.2.1.27). Catalysed by malonate-semialdehyde dehydrogenase (acetylating) / methylmalonate-semialdehyde dehydrogenase: BP2417, BP1615.
- Succinate <=> Succinyl-CoA. ATP + Succinate + CoA <=> ADP + Orthophosphate + Succinyl-CoA (R00405, EC 6.2.1.5). Catalysed by succinyl-CoA synthetase alpha subunit: sucD (BP2540); succinyl-CoA synthetase beta subunit: sucC (BP2541).
- 2-Hydroxybutanoic acid <=> 2-Oxobutanoate. 2-Hydroxybutanoic acid + NAD+ <=> 2-Oxobutanoate + NADH + H+ (R01000, EC 1.1.1.27). Catalysed by L-lactate dehydrogenase: ldh (BP0379).

[Modules complete in this genome]
- Methylcitrate cycle (M00982)
